One subsystem of Hyphomicrobium-nitrativorans (paromita98/RECONSTRUCTION-OF-GENOME-SCALE-METABOLIC-MODEL), a genome-scale metabolic model of Hyphomicrobium nitrativorans: 58 reactions and 14 genes.

1. 6-Carboxyhexanoyl-CoA:L-alanine C-carboxyhexanoyltransferase (decarboxylating), EC 2.3.1.47
   H+ + L-Alanine + Pimeloyl-CoA -> CO2 + CoA + 8-Amino-7-oxononanoate  (cytosol)
   Genes: NC_022997_1_1144811_1143750

2. Dodecanoyl-[acyl-carrier protein]:malonyl-CoA C-acyltransferase(decarboxylating, oxoacyl- and enoyl-reducing), EC 1.3.1.9
   H+ + NADH + (2E)-Dodecenoyl-[acp] -> NAD + Dodecanoyl-ACP  (cytosol)
   Genes: NC_022997_1_1718990_1718232 or NC_022997_1_199452_198685 or NC_022997_1_2238849_2237194

3. dodecanoyl-[acyl-carrier-protein]:malonyl-[acyl-carrier-protein] C-acyltransferase (decarboxylating), EC 2.3.1.179, 2.3.1.41
   H+ + Dodecanoyl-ACP + Malonyl-acyl-carrierprotein- -> CO2 + 3-oxotetradecanoyl-acp + ACP  (cytosol)
   Genes: NC_022997_1_123013_123939 or NC_022997_1_1534510_1533278 or NC_022997_1_1538141_1536915 or NC_022997_1_200861_199635 or NC_022997_1_2238849_2237194 or NC_022997_1_2355438_2354185 or NC_022997_1_2397655_2396450 or NC_022997_1_3538040_3537075 or NC_022997_1_964286_963027

4. (3R)-3-Hydroxytetradecanoyl-[acyl-carrier-protein]:NADP+ oxidoreductase, EC 1.1.1.100
   NADP + HMA <-> H+ + NADPH + 3-oxotetradecanoyl-acp  (cytosol)
   Genes: NC_022997_1_2238849_2237194 or NC_022997_1_2357019_2356279

5. (3R)-3-Hydroxybutanoyl-[acyl-carrier-protein] hydro-lyase, EC 4.2.1.59, 4.2.1.58, 4.2.1.60, 4.2.1.61
   (R)-3-Hydroxybutanoyl-[acyl-carrier protein] -> H2O + But-2-enoyl-[acyl-carrier protein]  (cytosol)
   Genes: NC_022997_1_201455_200946

6. Butyryl-[acyl-carrier protein]:malonyl-CoA C-acyltransferase(decarboxylating, oxoacyl- and enoyl-reducing), EC 1.3.1.9
   H+ + NADH + But-2-enoyl-[acyl-carrier protein] -> NAD + Butyryl-ACP  (cytosol)
   Genes: NC_022997_1_1718990_1718232 or NC_022997_1_199452_198685 or NC_022997_1_2238849_2237194

7. butyryl-[acyl-carrier protein]:malonyl-[acyl-carrier-protein] C-acyltransferase (decarboxylating), EC 2.3.1.179, 2.3.1.41
   H+ + Butyryl-ACP + Malonyl-acyl-carrierprotein- -> CO2 + 3-Oxohexanoyl-[acp] + ACP  (cytosol)
   Genes: NC_022997_1_123013_123939 or NC_022997_1_1534510_1533278 or NC_022997_1_1538141_1536915 or NC_022997_1_200861_199635 or NC_022997_1_2238849_2237194 or NC_022997_1_2355438_2354185 or NC_022997_1_2397655_2396450 or NC_022997_1_3538040_3537075 or NC_022997_1_964286_963027

8. (3R)-3-Hydroxyhexanoyl-[acyl-carrier-protein]:NADP+ oxidoreductase, EC 1.1.1.100
   NADP + D-3-Hydroxyhexanoyl-[acp] <-> H+ + NADPH + 3-Oxohexanoyl-[acp]  (cytosol)
   Genes: NC_022997_1_2238849_2237194 or NC_022997_1_2357019_2356279

9. 3-hydroxyacyl-[acyl-carrier-protein] dehydratase (n-C4:0), EC 4.2.1.59, 4.2.1.58, 4.2.1.60, 4.2.1.61
   (R)-3-Hydroxyacyl-[acyl-carrier protein] <-> H2O + But-2-enoyl-[acyl-carrier protein]  (cytosol)
   Genes: NC_022997_1_201455_200946

10. (3R)-3-Hydroxybutanoyl-[acyl-carrier-protein] hydro-lyase, EC 4.2.1.59, 4.2.1.58, 4.2.1.60, 4.2.1.61
   D-3-Hydroxyhexanoyl-[acp] <-> H2O + (2E)-Hexenoyl-[acp]  (cytosol)
   Genes: NC_022997_1_201455_200946 or NC_022997_1_2238849_2237194

11. Hexanoyl-[acyl-carrier protein]:malonyl-CoA C-acyltransferase(decarboxylating, oxoacyl- and enoyl-reducing), EC 1.3.1.9
   H+ + NADH + (2E)-Hexenoyl-[acp] -> NAD + Hexanoyl-ACP  (cytosol)
   Genes: NC_022997_1_1718990_1718232 or NC_022997_1_199452_198685 or NC_022997_1_2238849_2237194

12. hexanoyl-[acyl-carrier protein]:malonyl-[acyl-carrier-protein] C-acyltransferase (decarboxylating), EC 2.3.1.179, 2.3.1.41
   H+ + Hexanoyl-ACP + Malonyl-acyl-carrierprotein- -> CO2 + 3-oxooctanoyl-acp + ACP  (cytosol)
   Genes: NC_022997_1_123013_123939 or NC_022997_1_1534510_1533278 or NC_022997_1_1538141_1536915 or NC_022997_1_200861_199635 or NC_022997_1_2238849_2237194 or NC_022997_1_2355438_2354185 or NC_022997_1_2397655_2396450 or NC_022997_1_3538040_3537075 or NC_022997_1_964286_963027

13. (3R)-3-Hydroxyoctanoyl-[acyl-carrier-protein]:NADP+ oxidoreductase, EC 1.1.1.100
   NADP + (R)-3-Hydroxyoctanoyl-[acyl-carrier protein] <-> H+ + NADPH + 3-oxooctanoyl-acp  (cytosol)
   Genes: NC_022997_1_2238849_2237194 or NC_022997_1_2357019_2356279

14. (3R)-3-Hydroxypalmitoyl-[acyl-carrier-protein] hydro-lyase, EC 4.2.1.59, 4.2.1.58, 4.2.1.60, 4.2.1.61
   R-3-hydroxypalmitoyl-acyl-carrierprotein- <-> H2O + (2E)-Hexadecenoyl-[acp]  (cytosol)
   Genes: NC_022997_1_201455_200946 or NC_022997_1_2238849_2237194

15. Hexadecanoyl-[acyl-carrier protein]:malonyl-CoA C-acyltransferase(decarboxylating, oxoacyl- and enoyl-reducing), EC 1.3.1.9
   H+ + NADH + (2E)-Hexadecenoyl-[acp] -> NAD + hexadecanoyl-acp  (cytosol)
   Genes: NC_022997_1_1718990_1718232 or NC_022997_1_199452_198685 or NC_022997_1_2238849_2237194

16. trans hexadecenoyl-[acp] reductase, EC 1.3.1.9
   H+ + NADH + (2E)-Hexadecenoyl-[acp] -> NAD + Palmitoyl-ACP  (cytosol)
   Genes: NC_022997_1_1718990_1718232 or NC_022997_1_199452_198685

17. 3-oxoacyl-[acyl-carrier-protein] synthase (n-C18:0), EC 2.3.1.179, 2.3.1.41
   H+ + Malonyl-acyl-carrierprotein- + Palmitoyl-ACP -> CO2 + ACP + 3-Oxooctadecanoyl-[acyl-carrier protein]  (cytosol)
   Genes: NC_022997_1_1534510_1533278 or NC_022997_1_1538141_1536915 or NC_022997_1_200861_199635 or NC_022997_1_2355438_2354185 or NC_022997_1_2397655_2396450 or NC_022997_1_964286_963027

18. 3-oxoacyl-[acyl-carrier-protein] reductase (n-C18:0), EC 1.1.1.100
   H+ + NADPH + 3-Oxooctadecanoyl-[acyl-carrier protein] <-> NADP + R-3-Hydroxyoctadecanoyl-acyl-carrierprotein-  (cytosol)
   Genes: NC_022997_1_2357019_2356279

19. 3-hydroxyacyl-[acyl-carrier-protein] dehydratase (n-C18:0), EC 4.2.1.59, 4.2.1.58, 4.2.1.60, 4.2.1.61
   R-3-Hydroxyoctadecanoyl-acyl-carrierprotein- -> H2O + trans-octadec-2-enoyl-[acyl-carrier protein]  (cytosol)
   Genes: NC_022997_1_201455_200946

20. (3R)-3-Hydroxybutanoyl-[acyl-carrier-protein] hydro-lyase, EC 4.2.1.59, 4.2.1.58, 4.2.1.60, 4.2.1.61
   (R)-3-Hydroxyoctanoyl-[acyl-carrier protein] -> H2O + (2E)-Octenoyl-[acp]  (cytosol)
   Genes: NC_022997_1_201455_200946 or NC_022997_1_2238849_2237194

21. Octanoyl-[acyl-carrier protein]:malonyl-CoA C-acyltransferase(decarboxylating, oxoacyl- and enoyl-reducing), EC 1.3.1.9
   H+ + NADH + (2E)-Octenoyl-[acp] -> NAD + Octanoyl-ACP  (cytosol)
   Genes: NC_022997_1_1718990_1718232 or NC_022997_1_199452_198685 or NC_022997_1_2238849_2237194

22. Octanoyl-[acyl-carrier protein]:malonyl-[acyl-carrier-protein] C-acyltransferase (decarboxylating), EC 2.3.1.179, 2.3.1.41
   H+ + Octanoyl-ACP + Malonyl-acyl-carrierprotein- -> CO2 + 3-oxodecanoyl-acp + ACP  (cytosol)
   Genes: NC_022997_1_123013_123939 or NC_022997_1_1534510_1533278 or NC_022997_1_1538141_1536915 or NC_022997_1_200861_199635 or NC_022997_1_2238849_2237194 or NC_022997_1_2355438_2354185 or NC_022997_1_2397655_2396450 or NC_022997_1_3538040_3537075 or NC_022997_1_964286_963027

23. (3R)-3-Hydroxydecanoyl-[acyl-carrier-protein]:NADP+ oxidoreductase, EC 1.1.1.100
   H+ + NADPH + 3-oxodecanoyl-acp -> NADP + (R)-3-Hydroxydecanoyl-[acyl-carrier protein]  (cytosol)
   Genes: NC_022997_1_2238849_2237194 or NC_022997_1_2357019_2356279

24. (3R)-3-Hydroxybutanoyl-[acyl-carrier-protein] hydro-lyase, EC 4.2.1.59, 4.2.1.58, 4.2.1.60, 4.2.1.61
   (R)-3-Hydroxydecanoyl-[acyl-carrier protein] <-> H2O + (2E)-Decenoyl-[acp]  (cytosol)
   Genes: NC_022997_1_201455_200946 or NC_022997_1_2238849_2237194

25. Decanoyl-[acyl-carrier protein]:malonyl-CoA C-acyltransferase(decarboxylating, oxoacyl- and enoyl-reducing), EC 1.3.1.9
   H+ + NADH + (2E)-Decenoyl-[acp] -> NAD + Decanoyl-ACP  (cytosol)
   Genes: NC_022997_1_1718990_1718232 or NC_022997_1_199452_198685 or NC_022997_1_2238849_2237194

26. Decanoyl-[acyl-carrier protein]:malonyl-[acyl-carrier-protein] C-acyltransferase (decarboxylating), EC 2.3.1.179, 2.3.1.41
   H+ + Decanoyl-ACP + Malonyl-acyl-carrierprotein- -> CO2 + 3-oxododecanoyl-acp + ACP  (cytosol)
   Genes: NC_022997_1_123013_123939 or NC_022997_1_1534510_1533278 or NC_022997_1_1538141_1536915 or NC_022997_1_200861_199635 or NC_022997_1_2238849_2237194 or NC_022997_1_2355438_2354185 or NC_022997_1_2397655_2396450 or NC_022997_1_3538040_3537075 or NC_022997_1_964286_963027

27. (3R)-3-Hydroxydodecanoyl-[acyl-carrier-protein]:NADP+ oxidoreductase, EC 1.1.1.100
   NADP + D-3-Hydroxydodecanoyl-[acp] <-> H+ + NADPH + 3-oxododecanoyl-acp  (cytosol)
   Genes: NC_022997_1_2238849_2237194 or NC_022997_1_2357019_2356279

28. (3R)-3-Hydroxypalmitoyl-[acyl-carrier-protein] hydro-lyase, EC 4.2.1.59, 4.2.1.58, 4.2.1.60, 4.2.1.61
   HMA <-> H2O + (2E)-Tetradecenoyl-[acp]  (cytosol)
   Genes: NC_022997_1_201455_200946 or NC_022997_1_2238849_2237194

29. Tetradecanoyl-[acyl-carrier protein]:malonyl-CoA C-acyltransferase(decarboxylating, oxoacyl- and enoyl-reducing), EC 1.3.1.9
   H+ + NADH + (2E)-Tetradecenoyl-[acp] -> NAD + Myristoyl-ACP  (cytosol)
   Genes: NC_022997_1_1718990_1718232 or NC_022997_1_199452_198685 or NC_022997_1_2238849_2237194

30. Tetradecanoyl-[acyl-carrier protein]:malonyl-[acyl-carrier-protein] C-acyltransferase (decarboxylating), EC 2.3.1.179, 2.3.1.41
   H+ + Myristoyl-ACP + Malonyl-acyl-carrierprotein- -> CO2 + 3-oxohexadecanoyl-acp + ACP  (cytosol)
   Genes: NC_022997_1_123013_123939 or NC_022997_1_1534510_1533278 or NC_022997_1_1538141_1536915 or NC_022997_1_200861_199635 or NC_022997_1_2238849_2237194 or NC_022997_1_2355438_2354185 or NC_022997_1_2397655_2396450 or NC_022997_1_3538040_3537075 or NC_022997_1_964286_963027

31. (3R)-3-Hydroxypalmitoyl-[acyl-carrier-protein]:NADP+ oxidoreductase, EC 1.1.1.100
   NADP + R-3-hydroxypalmitoyl-acyl-carrierprotein- <-> H+ + NADPH + 3-oxohexadecanoyl-acp  (cytosol)
   Genes: NC_022997_1_2238849_2237194 or NC_022997_1_2357019_2356279

32. (3R)-3-Hydroxybutanoyl-[acyl-carrier protein]:NADP+ oxidoreductase, EC 1.1.1.100
   NADP + (R)-3-Hydroxybutanoyl-[acyl-carrier protein] <-> H+ + NADPH + Acetoacetyl-ACP  (cytosol)
   Genes: NC_022997_1_2238849_2237194 or NC_022997_1_2357019_2356279

33. acyl-[acyl-carrier-protein]:NAD+ oxidoreductase, EC 1.3.1.9
   H+ + NADH + trans-2,3-Dehydroacyl-[acyl-carrier protein] -> NAD + Acyl-[acyl-carrier protein]  (cytosol)
   Genes: NC_022997_1_1718990_1718232 or NC_022997_1_199452_198685

34. (3R)-3-Hydroxypalmitoyl-[acyl-carrier protein] hydro-lyase, EC 4.2.1.59, 4.2.1.58, 4.2.1.60, 4.2.1.61
   R-3-hydroxypalmitoyl-acyl-carrierprotein- <-> H2O + 2-Hexadecenoyl-[acyl-carrier protein]  (cytosol)
   Genes: NC_022997_1_201455_200946

35. rxn07579, EC 1.3.1.9
   H+ + NADH + (2E)-Octadecenoyl-[acp] -> NAD + Stearoyl-[acyl-carrier protein]  (cytosol)
   Genes: NC_022997_1_1718990_1718232 or NC_022997_1_199452_198685

36. 3-oxoacyl-[acyl-carrier-protein] synthase (n-C12:1), EC 2.3.1.179, 2.3.1.41
   H+ + Malonyl-acyl-carrierprotein- + cis-dec-3-enoyl-[acyl-carrier protein] -> CO2 + ACP + 3-oxo-cis-dodec-5-enoyl-[acyl-carrier protein]  (cytosol)
   Genes: NC_022997_1_1534510_1533278 or NC_022997_1_1538141_1536915 or NC_022997_1_200861_199635 or NC_022997_1_2355438_2354185 or NC_022997_1_2397655_2396450 or NC_022997_1_964286_963027

37. 3-oxoacyl-[acyl-carrier-protein] reductase (n-C12:1), EC 1.1.1.100
   H+ + NADPH + 3-oxo-cis-dodec-5-enoyl-[acyl-carrier protein] <-> NADP + (R)-3-hydroxy-cis-dodec-5-enoyl-[acyl-carrier protein]  (cytosol)
   Genes: NC_022997_1_2357019_2356279

38. 3-hydroxyacyl-[acyl-carrier-protein] dehydratase (n-C12:1), EC 4.2.1.59, 4.2.1.58, 4.2.1.60, 4.2.1.61
   (R)-3-hydroxy-cis-dodec-5-enoyl-[acyl-carrier protein] -> H2O + trans-3-cis-5-dodecenoyl-[acyl-carrier protein]  (cytosol)
   Genes: NC_022997_1_201455_200946

39. enoyl-[acyl-carrier-protein] reductase (NADH) (n-C12:1), EC 1.3.1.9
   H+ + NADH + trans-3-cis-5-dodecenoyl-[acyl-carrier protein] <-> NAD + cis-dodec-5-enoyl-[acyl-carrier protein]  (cytosol)
   Genes: NC_022997_1_1718990_1718232 or NC_022997_1_199452_198685

40. 3-oxoacyl-[acyl-carrier-protein] synthase (n-C14:1), EC 2.3.1.179, 2.3.1.41
   H+ + Malonyl-acyl-carrierprotein- + cis-dodec-5-enoyl-[acyl-carrier protein] -> CO2 + ACP + 3-oxo-cis-myristol-7-eoyl-[acyl-carrier protein]  (cytosol)
   Genes: NC_022997_1_1534510_1533278 or NC_022997_1_1538141_1536915 or NC_022997_1_200861_199635 or NC_022997_1_2355438_2354185 or NC_022997_1_2397655_2396450 or NC_022997_1_964286_963027

41. 3-oxoacyl-[acyl-carrier-protein] reductase (n-C14:1), EC 1.1.1.100
   H+ + NADPH + 3-oxo-cis-myristol-7-eoyl-[acyl-carrier protein] <-> NADP + (R)-3-hydroxy-cis-myristol-7-eoyl-[acyl-carrier protein]  (cytosol)
   Genes: NC_022997_1_2357019_2356279

42. 3-hydroxyacyl-[acyl-carrier-protein] dehydratase (n-C14:1), EC 4.2.1.59, 4.2.1.58, 4.2.1.60, 4.2.1.61
   (R)-3-hydroxy-cis-myristol-7-eoyl-[acyl-carrier protein] -> H2O + trans-3-cis-7-myristoleoyl-[acyl-carrier protein]  (cytosol)
   Genes: NC_022997_1_201455_200946

43. enoyl-[acyl-carrier-protein] reductase (NADH) (n-C14:1), EC 1.3.1.9
   H+ + NADH + trans-3-cis-7-myristoleoyl-[acyl-carrier protein] <-> NAD + Tetradecenoyl-ACP  (cytosol)
   Genes: NC_022997_1_1718990_1718232 or NC_022997_1_199452_198685

44. 3-oxoacyl-[acyl-carrier-protein] synthase (n-C16:1), EC 2.3.1.179, 2.3.1.41
   H+ + Malonyl-acyl-carrierprotein- + Tetradecenoyl-ACP -> CO2 + ACP + 3-oxo-cis-palm-9-eoyl-[acyl-carrier protein]  (cytosol)
   Genes: NC_022997_1_1534510_1533278 or NC_022997_1_1538141_1536915 or NC_022997_1_200861_199635 or NC_022997_1_2355438_2354185 or NC_022997_1_2397655_2396450 or NC_022997_1_964286_963027

45. 3-oxoacyl-[acyl-carrier-protein] reductase (n-C16:1), EC 1.1.1.100
   H+ + NADPH + 3-oxo-cis-palm-9-eoyl-[acyl-carrier protein] <-> NADP + (R)-3-hydroxy-cis-palm-9-eoyl-[acyl-carrier protein]  (cytosol)
   Genes: NC_022997_1_2357019_2356279

46. 3-hydroxyacyl-[acyl-carrier-protein] dehydratase (n-C16:1), EC 4.2.1.59, 4.2.1.58, 4.2.1.60, 4.2.1.61
   (R)-3-hydroxy-cis-palm-9-eoyl-[acyl-carrier protein] -> H2O + trans-3-cis-9-palmitoleoyl-[acyl-carrier protein]  (cytosol)
   Genes: NC_022997_1_201455_200946

47. enoyl-[acyl-carrier-protein] reductase (NADH) (n-C16:1), EC 1.3.1.9
   H+ + NADH + trans-3-cis-9-palmitoleoyl-[acyl-carrier protein] <-> NAD + Hexadecenoyl-ACP  (cytosol)
   Genes: NC_022997_1_1718990_1718232 or NC_022997_1_199452_198685

48. 3-oxoacyl-[acyl-carrier-protein] synthase (n-C18:1), EC 2.3.1.179, 2.3.1.41
   H+ + Malonyl-acyl-carrierprotein- + Hexadecenoyl-ACP -> CO2 + ACP + 3-oxo-cis-vacc-11-enoyl-[acyl-carrier protein]  (cytosol)
   Genes: NC_022997_1_1534510_1533278 or NC_022997_1_1538141_1536915 or NC_022997_1_200861_199635 or NC_022997_1_2355438_2354185 or NC_022997_1_2397655_2396450 or NC_022997_1_964286_963027

49. 3-oxoacyl-[acyl-carrier-protein] reductase (n-C18:1), EC 1.1.1.100
   H+ + NADPH + 3-oxo-cis-vacc-11-enoyl-[acyl-carrier protein] <-> NADP + (R)-3-hydroxy-cis-vacc-11-enoyl-[acyl-carrier protein]  (cytosol)
   Genes: NC_022997_1_2357019_2356279

50. 3-hydroxyacyl-[acyl-carrier-protein] dehydratase (n-C18:1), EC 4.2.1.59, 4.2.1.58, 4.2.1.60, 4.2.1.61
   (R)-3-hydroxy-cis-vacc-11-enoyl-[acyl-carrier protein] -> H2O + trans-3-cis-11-vacceoyl-[acyl-carrier protein]  (cytosol)
   Genes: NC_022997_1_201455_200946

51. enoyl-[acyl-carrier-protein] reductase (NADH) (n-C18:1), EC 1.3.1.9
   H+ + NADH + trans-3-cis-11-vacceoyl-[acyl-carrier protein] <-> NAD + Octadecenoyl-ACP  (cytosol)
   Genes: NC_022997_1_1718990_1718232 or NC_022997_1_199452_198685

52. b-ketoacyl synthetase (Iso-C14:0), EC 2.3.1.179, 2.3.1.41
   12 H+ + 8 NADPH + 4 Malonyl-acyl-carrierprotein- + Iso-C6:0 ACP -> 4 CO2 + 4 H2O + 8 NADP + 4 ACP + Iso-C14:0 ACP  (cytosol)
   Genes: NC_022997_1_1534510_1533278 or NC_022997_1_1538141_1536915 or NC_022997_1_200861_199635 or NC_022997_1_2355438_2354185 or NC_022997_1_2397655_2396450 or NC_022997_1_964286_963027

53. b-ketoacyl synthetase (Iso-C15:0), EC 2.3.1.179, 2.3.1.41
   12 H+ + 8 NADPH + 4 Malonyl-acyl-carrierprotein- + Iso-C7:0 ACP -> 4 CO2 + 4 H2O + 8 NADP + 4 ACP + iso-C15:0 ACP  (cytosol)
   Genes: NC_022997_1_1534510_1533278 or NC_022997_1_1538141_1536915 or NC_022997_1_200861_199635 or NC_022997_1_2355438_2354185 or NC_022997_1_2397655_2396450 or NC_022997_1_964286_963027

54. b-ketoacyl synthetase (C15:0), EC 2.3.1.179, 2.3.1.41
   15 H+ + 10 NADPH + 5 Malonyl-acyl-carrierprotein- + Fatty Acid (n-C5:0 ACP) -> 5 CO2 + 5 H2O + 10 NADP + 5 ACP + pentadecanoyl-ACP (n-C15:0ACP)  (cytosol)
   Genes: NC_022997_1_1534510_1533278 or NC_022997_1_1538141_1536915 or NC_022997_1_200861_199635 or NC_022997_1_2355438_2354185 or NC_022997_1_2397655_2396450 or NC_022997_1_964286_963027

55. b-ketoacyl synthetase (Iso-C16:0), EC 2.3.1.179, 2.3.1.41
   15 H+ + 10 NADPH + 5 Malonyl-acyl-carrierprotein- + Iso-C6:0 ACP -> 5 CO2 + 5 H2O + 10 NADP + 5 ACP + Iso-C16:0 ACP  (cytosol)
   Genes: NC_022997_1_1534510_1533278 or NC_022997_1_1538141_1536915 or NC_022997_1_200861_199635 or NC_022997_1_2355438_2354185 or NC_022997_1_2397655_2396450 or NC_022997_1_964286_963027

56. b-ketoacyl synthetase (C17:0), EC 2.3.1.179, 2.3.1.41
   18 H+ + 12 NADPH + 6 Malonyl-acyl-carrierprotein- + Fatty Acid (n-C5:0 ACP) -> 6 CO2 + 6 H2O + 12 NADP + 6 ACP + heptadecanoyl-ACP (n-C17:0ACP)  (cytosol)
   Genes: NC_022997_1_1534510_1533278 or NC_022997_1_1538141_1536915 or NC_022997_1_200861_199635 or NC_022997_1_2355438_2354185 or NC_022997_1_2397655_2396450 or NC_022997_1_964286_963027

57. MALONYL-ACPDECARBOX-RXN, EC 2.3.1.179, 2.3.1.41
   H+ + Malonyl-acyl-carrierprotein- -> CO2 + Acetyl-ACP  (cytosol)
   Genes: NC_022997_1_1534510_1533278 or NC_022997_1_1538141_1536915 or NC_022997_1_200861_199635 or NC_022997_1_2355438_2354185 or NC_022997_1_2397655_2396450 or NC_022997_1_964286_963027

58. Acyl-[acyl-carrier-protein]:malonyl-[acyl-carrier-protein] C-acyltransferase (decarboxylating), EC 2.3.1.179, 2.3.1.41
   H+ + Malonyl-acyl-carrierprotein- + Acetyl-ACP -> CO2 + Acetoacetyl-ACP + ACP  (cytosol)
   Genes: NC_022997_1_123013_123939 or NC_022997_1_1534510_1533278 or NC_022997_1_1538141_1536915 or NC_022997_1_200861_199635 or NC_022997_1_2238849_2237194 or NC_022997_1_2355438_2354185 or NC_022997_1_2397655_2396450 or NC_022997_1_3538040_3537075 or NC_022997_1_964286_963027

Subsystem: 8-amino-7-oxononanoate biosynthesis I